One subsystem of AGORA2 Enterococcus casseliflavus EC20, a genome-scale metabolic model of Enterococcus casseliflavus EC20, version 2.01: 173 reactions and 63 genes (part 2 of 2).

86. isotetradecanoyl-CDPdiacylglycerolsn-glycerol-3-phosphate 3-phosphatidyltransferase, EC 2.7.8.5
   CDP-1,2-diisotetradecanoylglycerol (12-methyl-tridecanoyl, iso-C14) + Glycerol 3-phosphate -> CMP + H+ + Phosphatidylglycerophosphate (12-methyltridecanoyl, iso-C14)  (cytosol)
   Genes: pgsA [WP_005226440.1] or ECBG_RS0112000
   MetaNetX MNXR28718

87. isotetradecanoyl-Phosphatidylglycerophosphate phosphohydrolase, EC 3.1.3.27
   H2O + Phosphatidylglycerophosphate (12-methyltridecanoyl, iso-C14) -> Phosphatidylglycerol (12-methyltridecanoyl, iso-C14) + phosphate  (cytosol)
   Genes: P0G38_RS14035 [WP_005227653.1]
   MetaNetX MNXR28724

88. isopentadecanoyl-glycerol-3-phosphate O-acyltransferase, EC 2.3.1.15
   Glycerol 3-phosphate + H+ + fa3coa,Iso-C15:0 CoA Isopentadecanoyl-CoA -> 1-isopentadecanoyl-sn-glycerol 3-phosphate (13-methyl-tetradecanoyl, iso-C15) + CoA  (cytosol)
   Genes: WP_015510003.1 or (ECBG_RS0113205 and ECBG_RS0105795)
   MetaNetX MNXR28665

89. isopentadecanoyl-1-acylglycerol-3-phosphate O-acyltransferase, EC 2.3.1.51
   1-isopentadecanoyl-sn-glycerol 3-phosphate (13-methyl-tetradecanoyl, iso-C15) + fa3coa,Iso-C15:0 CoA Isopentadecanoyl-CoA -> CoA + H+ + 1,2-diisopentadecanoyl-sn-glycerol 3-phosphate (13-methyl-tetradecanoyl, iso-C15)  (cytosol)
   Genes: P0G38_RS06465 [WP_005229679.1] or ECBG_RS0105680
   MetaNetX MNXR28674

90. isopentadecanoyl-phosphatidate cytidylyltransferase, EC 2.7.7.41
   CTP + H+ + 1,2-diisopentadecanoyl-sn-glycerol 3-phosphate (13-methyl-tetradecanoyl, iso-C15) -> CDP-1,2-diisopentadecanoylglycerol (13-methyl-tetradecanoyl, iso-C15) + Diphosphate  (cytosol)
   Genes: ECBG_RS0106255 or P0G38_RS05845 [WP_010749318.1]
   MetaNetX MNXR80504

91. isopentadecanoyl-CDPdiacylglycerolsn-glycerol-3-phosphate 3-phosphatidyltransferase, EC 2.7.8.5
   CDP-1,2-diisopentadecanoylglycerol (13-methyl-tetradecanoyl, iso-C15) + Glycerol 3-phosphate -> CMP + H+ + Phosphatidylglycerophosphate (13-methyltetradecanoyl, iso-C15)  (cytosol)
   Genes: pgsA [WP_005226440.1] or ECBG_RS0112000
   MetaNetX MNXR28719

92. isopentadecanoyl-Phosphatidylglycerophosphate phosphohydrolase, EC 3.1.3.27
   H2O + Phosphatidylglycerophosphate (13-methyltetradecanoyl, iso-C15) -> Phosphatidylglycerol (13-methyltetradecanoyl, iso-C15) + phosphate  (cytosol)
   Genes: P0G38_RS14035 [WP_005227653.1]
   MetaNetX MNXR28725

93. isohexadecanoyl-glycerol-3-phosphate O-acyltransferase, EC 2.3.1.15
   Glycerol 3-phosphate + H+ + fa6coa,Iso-C16:0 CoA Isohexadecanoyl-CoA -> 1-isohexadecanoyl-sn-glycerol 3-phosphate (14-methyl-pentadecanoyl, iso-C16) + CoA  (cytosol)
   Genes: WP_015510003.1 or (ECBG_RS0105795 and ECBG_RS0113205)
   MetaNetX MNXR28667

94. isohexadecanoyl-1-acylglycerol-3-phosphate O-acyltransferase, EC 2.3.1.51
   1-isohexadecanoyl-sn-glycerol 3-phosphate (14-methyl-pentadecanoyl, iso-C16) + fa6coa,Iso-C16:0 CoA Isohexadecanoyl-CoA -> CoA + H+ + 1,2-diisohexadecanoyl-sn-glycerol 3-phosphate (14-methyl-pentadecanoyl, iso-C16)  (cytosol)
   Genes: P0G38_RS06465 [WP_005229679.1] or ECBG_RS0105680
   MetaNetX MNXR28676

95. isohexadecanoyl-phosphatidate cytidylyltransferase, EC 2.7.7.41
   CTP + H+ + 1,2-diisohexadecanoyl-sn-glycerol 3-phosphate (14-methyl-pentadecanoyl, iso-C16) -> CDP-1,2-diisohexadecanoylglycerol (14-methyl-pentadecanoyl, iso-C16) + Diphosphate  (cytosol)
   Genes: ECBG_RS0106255 or P0G38_RS05845 [WP_010749318.1]
   MetaNetX MNXR80506

96. isohexadecanoyl-CDPdiacylglycerolsn-glycerol-3-phosphate 3-phosphatidyltransferase, EC 2.7.8.5
   CDP-1,2-diisohexadecanoylglycerol (14-methyl-pentadecanoyl, iso-C16) + Glycerol 3-phosphate -> CMP + H+ + Phosphatidylglycerophosphate (14-methylpentadecanoyl, iso-C16)  (cytosol)
   Genes: pgsA [WP_005226440.1] or ECBG_RS0112000
   MetaNetX MNXR28721

97. isohexadecanoyl-Phosphatidylglycerophosphate phosphohydrolase, EC 3.1.3.27
   H2O + Phosphatidylglycerophosphate (14-methylpentadecanoyl, iso-C16) -> Phosphatidylglycerol (14-methylpentadecanoyl, iso-C16) + phosphate  (cytosol)
   Genes: P0G38_RS14035 [WP_005227653.1]
   MetaNetX MNXR28727

98. isoheptadecanoyl-glycerol-3-phosphate O-acyltransferase, EC 2.3.1.15
   Glycerol 3-phosphate + fa11coa, Iso-C17:0 CoA Isoheptadecanoyl-CoA -> 1-isoheptadecanoyl-sn-glycerol 3-phosphate (15-methyl-hexadecanoyl, iso-C17) + CoA  (cytosol)
   Genes: WP_015510003.1 or (ECBG_RS0105795 and ECBG_RS0113205)
   MetaNetX MNXR28662

99. isoheptadecanoyl-1-acylglycerol-3-phosphate O-acyltransferase, EC 2.3.1.51
   1-isoheptadecanoyl-sn-glycerol 3-phosphate (15-methyl-hexadecanoyl, iso-C17) + fa11coa, Iso-C17:0 CoA Isoheptadecanoyl-CoA -> CoA + 1,2-diisoheptadecanoyl-sn-glycerol 3-phosphate (15-methyl-hexadecanoyl, iso-C17)  (cytosol)
   Genes: ECBG_RS0105680 or P0G38_RS06465 [WP_005229679.1]
   MetaNetX MNXR28672

100. isoheptadecanoyl-phosphatidate cytidylyltransferase, EC 2.7.7.41
   CTP + H+ + 1,2-diisoheptadecanoyl-sn-glycerol 3-phosphate (15-methyl-hexadecanoyl, iso-C17) -> CDP-1,2-diisoheptadecanoylglycerol (15-methyl-hexadecanoyl, iso-C17) + Diphosphate  (cytosol)
   Genes: ECBG_RS0106255 or P0G38_RS05845 [WP_010749318.1]
   MetaNetX MNXR80501

101. isoheptadecanoyl-CDPdiacylglycerolsn-glycerol-3-phosphate 3-phosphatidyltransferase, EC 2.7.8.5
   CDP-1,2-diisoheptadecanoylglycerol (15-methyl-hexadecanoyl, iso-C17) + Glycerol 3-phosphate -> CMP + H+ + Phosphatidylglycerophosphate (15-methyl-hexadecanoyl, iso-C17)  (cytosol)
   Genes: pgsA [WP_005226440.1] or ECBG_RS0112000
   MetaNetX MNXR28716

102. isoheptadecanoyl-Phosphatidylglycerophosphate phosphohydrolase, EC 3.1.3.27
   H2O + Phosphatidylglycerophosphate (15-methyl-hexadecanoyl, iso-C17) -> Phosphatidylglycerol (15-methyl-hexadecanoyl, iso-C17) + phosphate  (cytosol)
   Genes: P0G38_RS14035 [WP_005227653.1]
   MetaNetX MNXR28722

103. isoheptadecanoyl-CDPdiacylglycerol-serine O-phosphatidyltransferase, EC 2.7.8.8
   CDP-1,2-diisoheptadecanoylglycerol (15-methyl-hexadecanoyl, iso-C17) + L-serine -> CMP + H+ + Phosphatidylserine (15-methyl-hexadecanoyl, iso-C17)  (cytosol)
   MetaNetX MNXR28683

104. isoheptadecanoyl-phosphatidylserine decarboxylase, EC 4.1.1.65
   H+ + Phosphatidylserine (15-methyl-hexadecanoyl, iso-C17) -> CO2 + Phosphatidylethanolamine (15-methyl-hexadecanoyl, iso-C17)  (cytosol)
   MetaNetX MNXR28689

105. glycerol-3-phosphate cytidylyltransferase, EC 2.7.7.39
   CTP + Glycerol 3-phosphate + H+ -> CDPglycerol + Diphosphate  (cytosol)
   Genes: ECBG_RS0105975 or WP_008379620.1
   MetaNetX MNXR99874

106. Glycerol-3-Phosphate Dehydrogenase (NAD), EC 1.1.1.94
   Glycerol 3-phosphate + NAD+ <-> Dihydroxyacetone phosphate + H+ + NADH  (cytosol)
   Genes: ECBG_RS0102040 or ECBG_RS0102040
   MetaNetX MNXR2438

107. Acyl-CoA:glycerone-phosphate O-acyltransferase
   Acyl coenzyme A + Dihydroxyacetone phosphate <-> 1-acylglycerone 3-phosphate(2-) + CoA + H+  (cytosol)
   Genes: ECBG_RS0100700 or WP_015509326.1

108. glycerol-3-phosphate dehydrogenase (NADP), EC 1.1.1.94
   Glycerol 3-phosphate + NADP+ -> Dihydroxyacetone phosphate + H+ + NADPH  (cytosol)
   Genes: ECBG_RS0102040 or ECBG_RS0102040
   Rhea 11099; KEGG R00844; MetaNetX MNXR99877

109. glycerol-3-phosphate dehydrogenase (ubiquinone-8), EC 1.1.99.5
   Glycerol 3-phosphate + Ubiquinone-8 -> Dihydroxyacetone phosphate + Ubiquinol-8  (cytosol)
   Genes: WP_015509514.1
   MetaNetX MNXR69074

110. glycerol 3 phosphate dehydrogenase FAD, EC 1.1.5.3
   FAD + Glycerol 3-phosphate -> Dihydroxyacetone phosphate + FADH2  (cytosol)
   Genes: WP_015509514.1
   MetaNetX MNXR82937

111. glycerol 3 phosphate oxidase, EC 1.1.3.21
   Glycerol 3-phosphate + O2 -> Dihydroxyacetone phosphate + Hydrogen peroxide  (cytosol)
   Genes: glpO [WP_015509063.1] or ECBG_RS0115255
   MetaNetX MNXR14674

112. Glycerophosphodiester glycerophosphohydrolase
   Glycerophosphodiester + H2O <-> Glycerol 3-phosphate + H+ + alcohol  (cytosol)
   Genes: WP_026008151.1

113. apolipoprotein N acyl transferase, EC 2.3.1.-
   Acetyl-CoA + H2O + 2,3,4,5-Tetrahydrodipicolinate <-> N Acetyl L 2 amino 6 oxopimelate + CoA  (cytosol)
   Genes: ECBG_RS0108830 or dapD [WP_005228253.1]
   MetaNetX MNXR7835

114. CTP:D-fructose-6-phosphate 1-phosphotransferase
   CTP + D-Fructose 6-phosphate <-> CDP + D-Fructose 1,6-bisphosphate + H+  (cytosol)
   Genes: ECBG_RS0109305 or ECBG_RS16380

115. diacylglycerol kinase (n-C12:0), EC 2.7.1.107
   1,2-Diacyl-sn-glycerol (didodecanoyl, n-C12:0) + ATP -> ADP + H+ + 1,2-didodecanoyl-sn-glycerol 3-phosphate  (cytosol)
   Genes: WP_010748185.1 or WP_015509499.1 or WP_015509963.1 or ECBG_RS0102265 or WP_015509640.1 or WP_010748046.1
   MetaNetX MNXR94179

116. diacylglycerol kinase (n-C14:0), EC 2.7.1.107
   1,2-Diacyl-sn-glycerol (ditetradecanoyl, n-C14:0) + ATP -> ADP + H+ + 1,2-ditetradecanoyl-sn-glycerol 3-phosphate  (cytosol)
   Genes: WP_015509499.1 or WP_010748185.1 or WP_015509963.1 or ECBG_RS0102265 or WP_015509640.1 or WP_010748046.1
   MetaNetX MNXR94180

117. diacylglycerol kinase (n-C14:1), EC 2.7.1.107
   1,2-Diacyl-sn-glycerol (ditetradec-7-enoyl, n-C14:1) + ATP -> ADP + H+ + 1,2-ditetradec-7-enoyl-sn-glycerol 3-phosphate  (cytosol)
   Genes: WP_015509963.1 or ECBG_RS0102265 or WP_015509499.1 or WP_010748185.1 or WP_010748046.1 or WP_015509640.1
   MetaNetX MNXR94181

118. diacylglycerol kinase (n-C16:0), EC 2.7.1.107
   1,2-Diacyl-sn-glycerol (dihexadecanoyl, n-C16:0) + ATP -> ADP + H+ + 1,2-dihexadecanoyl-sn-glycerol 3-phosphate  (cytosol)
   Genes: WP_015509499.1 or WP_010748185.1 or WP_015509963.1 or ECBG_RS0102265 or WP_015509640.1 or WP_010748046.1
   MetaNetX MNXR82117

119. diacylglycerol kinase (n-C16:1), EC 2.7.1.107
   1,2-Diacyl-sn-glycerol (dihexadec-9-enoyl, n-C16:1) + ATP -> ADP + H+ + 1,2-dihexadec-9-enoyl-sn-glycerol 3-phosphate  (cytosol)
   Genes: WP_010748185.1 or WP_015509499.1 or WP_015509963.1 or ECBG_RS0102265 or WP_015509640.1 or WP_010748046.1
   MetaNetX MNXR94182

120. diacylglycerol kinase (n-C18:0), EC 2.7.1.107
   1,2-Diacyl-sn-glycerol (dioctadecanoyl, n-C18:0) + ATP -> ADP + H+ + 1,2-dioctadecanoyl-sn-glycerol 3-phosphate  (cytosol)
   Genes: ECBG_RS0102265 or WP_015509963.1 or WP_015509499.1 or WP_010748185.1 or WP_010748046.1 or WP_015509640.1
   MetaNetX MNXR94183

121. diacylglycerol kinase (n-C18:1), EC 2.7.1.107
   1,2-Diacyl-sn-glycerol (dioctadec-11-enoyl, n-C18:1) + ATP -> ADP + H+ + 1,2-dioctadec-11-enoyl-sn-glycerol 3-phosphate  (cytosol)
   Genes: ECBG_RS0102265 or WP_015509963.1 or WP_010748185.1 or WP_015509499.1 or WP_010748046.1 or WP_015509640.1
   MetaNetX MNXR94184

122. Ethanolamine-Phosphate Cytidylyltransferase, EC 2.7.7.14
   (2-Aminoethyl)phosphonate + CTP + H+ -> CMP-2-aminoethylphosphonate + Diphosphate  (cytosol)
   Genes: ECBG_RS0102580

123. Glycerol 1,2-cyclic phosphate 2-glycerophosphohydrolase
   Glycerol 1,2-cyclic phosphate + H2O <-> DL-Glyceryl 1-phosphate  (cytosol)
   Genes: WP_026008151.1

124. Glycerophosphodiester Phosphodiesterase (Glycerophosphocholine), EC 3.1.4.2, 3.1.4.46
   sn-Glycero-3-phosphocholine + H2O -> Choline + Glycerol 3-phosphate + H+  (cytosol)
   Genes: (ECBG_RS0115190 or ECBG_RS0106930 or WP_015510101.1) or WP_026008151.1
   Rhea 16064; KEGG R01030; MetaNetX MNXR100410

125. Choline dehydrogenase (NADP)
   Choline + NADP+ <-> betaine aldehyde + H+ + NADPH  (cytosol)
   Genes: ECBG_RS0108155 or WP_015509288.1 or WP_015509654.1 or ECBG_RS0104990 or ECBG_RS0114070 or ECBG_RS0104395 or ECBG_RS0107130 or WP_015509899.1 or WP_050979034.1 or ECBG_RS0103230

126. Choline Kinase, EC 2.7.1.32
   ATP + Choline -> ADP + choline phosphate(1-) + H+  (cytosol)
   Genes: ECBG_RS0109315 or WP_016609858.1
   Rhea 12840; KEGG R01021; MetaNetX MNXR96702

127. anteisoheptadecanoyl-Diacylglycerol kinase, EC 2.7.1.107
   1,2-Dianteisoheptadecanoyl-sn-glycerol + ATP -> ADP + H+ + 1,2-dianteisoheptadecanoyl-sn-glycerol 3-phosphate (14-methyl-hexadecanoyl, anteiso-C17)  (cytosol)
   Genes: WP_015509499.1 or WP_010748185.1 or WP_015509963.1 or ECBG_RS0102265 or WP_015509640.1 or WP_010748046.1
   MetaNetX MNXR28711

128. anteisopentadecanoyl-Diacylglycerol kinase, EC 2.7.1.107
   1,2-Dianteisopentadecanoyl-sn-glycerol + ATP -> ADP + H+ + 1,2-dianteisopentadecanoyl-sn-glycerol 3-phosphate (12-methyl-tetradecanoyl, anteiso-C15)  (cytosol)
   Genes: WP_015509499.1 or WP_010748185.1 or ECBG_RS0102265 or WP_015509963.1 or WP_015509640.1 or WP_010748046.1
   MetaNetX MNXR28714

129. isoheptadecanoyl-Diacylglycerol kinase, EC 2.7.1.107
   1,2-Diisoheptadecanoyl-sn-glycerol + ATP -> ADP + H+ + 1,2-diisoheptadecanoyl-sn-glycerol 3-phosphate (15-methyl-hexadecanoyl, iso-C17)  (cytosol)
   Genes: WP_015509640.1 or WP_010748046.1 or WP_010748185.1 or WP_015509499.1 or WP_015509963.1 or ECBG_RS0102265
   MetaNetX MNXR28710

130. isohexadecanoyl-Diacylglycerol kinase, EC 2.7.1.107
   1,2-Diisohexadecanoyl-sn-glycerol + ATP -> ADP + H+ + 1,2-diisohexadecanoyl-sn-glycerol 3-phosphate (14-methyl-pentadecanoyl, iso-C16)  (cytosol)
   Genes: WP_010748046.1 or WP_015509640.1 or WP_015509963.1 or ECBG_RS0102265 or WP_015509499.1 or WP_010748185.1
   MetaNetX MNXR28715

131. isopentadecanoyl-Diacylglycerol kinase, EC 2.7.1.107
   1,2-Diisopentadecanoyl-sn-glycerol + ATP -> ADP + H+ + 1,2-diisopentadecanoyl-sn-glycerol 3-phosphate (13-methyl-tetradecanoyl, iso-C15)  (cytosol)
   Genes: WP_010748185.1 or WP_015509499.1 or ECBG_RS0102265 or WP_015509963.1 or WP_015509640.1 or WP_010748046.1
   MetaNetX MNXR28713

132. isotetradecanoyl-Diacylglycerol kinase, EC 2.7.1.107
   1,2-Diisotetradecanoyl-sn-glycerol + ATP -> ADP + H+ + 1,2-diisotetradecanoyl-sn-glycerol 3-phosphate (12-methyl-tridecanoyl, iso-C14)  (cytosol)
   Genes: WP_015509499.1 or WP_010748185.1 or WP_015509963.1 or ECBG_RS0102265 or WP_015509640.1 or WP_010748046.1
   MetaNetX MNXR28712

133. Lysolecithin 2,3-acylmutase
   2-Acyl-Sn-Glycero-3-Phosphocholine <-> lysophosphatidylcholine  (cytosol)
   Genes: WP_005225959.1 or ECBG_RS0102855

134. Lysophospholipase L1 (2-acylglycerophosphoethanolamine, n-C12:0), EC 3.1.1.5
   1-Acyl-sn-glycero-3-phosphoethanolamine (n-C12:0) + H2O -> laurate + sn-Glycero-3-phosphoethanolamine + H+  (cytosol)
   Genes: ECBG_RS0108900
   MetaNetX MNXR94194

135. Glycerophosphodiester phosphodiesterase (Glycerophosphoethanolamine), EC 3.1.4.46
   sn-Glycero-3-phosphoethanolamine + H2O -> Ethanolamine + Glycerol 3-phosphate + H+  (cytosol)
   Genes: (WP_015510101.1 or ECBG_RS0106930 or ECBG_RS0115190) or WP_026008151.1
   MetaNetX MNXR2803

136. Lysophospholipase L1 (2-acylglycerophosphoethanolamine, n-C14:0), EC 3.1.1.5
   1-Acyl-sn-glycero-3-phosphoethanolamine (n-C14:0) + H2O -> sn-Glycero-3-phosphoethanolamine + H+ + tetradecanoate (n-C14:0)  (cytosol)
   Genes: ECBG_RS0108900
   MetaNetX MNXR3277

137. Lysophospholipase L1 (2-acylglycerophosphoethanolamine, n-C14:1), EC 3.1.1.5
   1-Acyl-sn-glycero-3-phosphoethanolamine (n-C14:1) + H2O -> sn-Glycero-3-phosphoethanolamine + H+ + tetradecenoate (n-C14:1)  (cytosol)
   Genes: ECBG_RS0108900
   MetaNetX MNXR94195

138. Lysophospholipase L1 (2-acylglycerophosphoethanolamine, n-C16:0), EC 3.1.1.5
   1-Acyl-sn-glycero-3-phosphoethanolamine (n-C16:0) + H2O -> sn-Glycero-3-phosphoethanolamine + H+ + Hexadecanoate (n-C16:0)  (cytosol)
   Genes: ECBG_RS0108900
   MetaNetX MNXR3279

139. Lysophospholipase L1 (2-acylglycerophosphoethanolamine, n-C16:1), EC 3.1.1.5
   1-Acyl-sn-glycero-3-phosphoethanolamine (n-C16:1) + H2O -> sn-Glycero-3-phosphoethanolamine + H+ + Hexadecenoate (n-C16:1)  (cytosol)
   Genes: ECBG_RS0108900
   MetaNetX MNXR94196

140. Lysophospholipase L1 (2-acylglycerophosphoethanolamine, n-C18:0), EC 3.1.1.5
   1-Acyl-sn-glycero-3-phosphoethanolamine (n-C18:0) + H2O -> sn-Glycero-3-phosphoethanolamine + H+ + octadecanoate (n-C18:0)  (cytosol)
   Genes: ECBG_RS0108900
   MetaNetX MNXR80382

141. Lysophospholipase L1 (2-acylglycerophosphoethanolamine, n-C18:1), EC 3.1.1.5
   1-Acyl-sn-glycero-3-phosphoethanolamine (n-C18:1) + H2O -> sn-Glycero-3-phosphoethanolamine + H+ + octadecenoate (n-C18:1)  (cytosol)
   Genes: ECBG_RS0108900
   MetaNetX MNXR80383

142. Lysophospholipase L1 (2-acylglycerophosphoglycerol, n-C12:0), EC 3.1.1.5
   1-Acyl-sn-glycero-3-phosphoglycerol (n-C12:0) + H2O -> laurate + Glycerophosphoglycerol + H+  (cytosol)
   Genes: ECBG_RS0108900
   MetaNetX MNXR94197

143. Glycerophosphodiester phosphodiesterase (Glycerophosphoglycerol), EC 3.1.4.46
   Glycerophosphoglycerol + H2O -> Glycerol 3-phosphate + Glycerol + H+  (cytosol)
   Genes: ECBG_RS0115190 or ECBG_RS0106930 or WP_015510101.1
   MetaNetX MNXR69183

144. Lysophospholipase L1 (2-acylglycerophosphoglycerol, n-C14:0), EC 3.1.1.5
   1-Acyl-sn-glycero-3-phosphoglycerol (n-C14:0) + H2O -> Glycerophosphoglycerol + H+ + tetradecanoate (n-C14:0)  (cytosol)
   Genes: ECBG_RS0108900
   MetaNetX MNXR94198

145. Lysophospholipase L1 (2-acylglycerophosphoglycerol, n-C14:1), EC 3.1.1.5
   1-Acyl-sn-glycero-3-phosphoglycerol (n-C14:1) + H2O -> Glycerophosphoglycerol + H+ + tetradecenoate (n-C14:1)  (cytosol)
   Genes: ECBG_RS0108900
   MetaNetX MNXR94199

146. Lysophospholipase L1 (2-acylglycerophosphoglycerol, n-C16:0), EC 3.1.1.5
   1-Acyl-sn-glycero-3-phosphoglycerol (n-C16:0) + H2O -> Glycerophosphoglycerol + H+ + Hexadecanoate (n-C16:0)  (cytosol)
   Genes: ECBG_RS0108900
   MetaNetX MNXR94200

147. Lysophospholipase L1 (2-acylglycerophosphoglycerol, n-C16:1), EC 3.1.1.5
   1-Acyl-sn-glycero-3-phosphoglycerol (n-C16:1) + H2O -> Glycerophosphoglycerol + H+ + Hexadecenoate (n-C16:1)  (cytosol)
   Genes: ECBG_RS0108900
   MetaNetX MNXR94201

148. Lysophospholipase L1 (2-acylglycerophosphoglycerol, n-C18:0), EC 3.1.1.5
   1-Acyl-sn-glycero-3-phosphoglycerol (n-C18:0) + H2O -> Glycerophosphoglycerol + H+ + octadecanoate (n-C18:0)  (cytosol)
   Genes: ECBG_RS0108900
   MetaNetX MNXR94202

149. Lysophospholipase L1 (2-acylglycerophosphoglycerol, n-C18:1), EC 3.1.1.5
   1-Acyl-sn-glycero-3-phosphoglycerol (n-C18:1) + H2O -> Glycerophosphoglycerol + H+ + octadecenoate (n-C18:1)  (cytosol)
   Genes: ECBG_RS0108900
   MetaNetX MNXR69346

150. Lysophospholipase L2 (2-acylglycerophosphotidate, n-C12:0), EC 3.1.1.5
   2-dodecanoyl-sn-glycerol 3-phosphate + H2O -> laurate + Glycerol 3-phosphate + 2 H+  (cytosol)
   Genes: ECBG_RS0108900
   MetaNetX MNXR69347

151. Lysophospholipase L2 (2-acylglycerophosphotidate, n-C14:0), EC 3.1.1.5
   2-tetradecanoyl-sn-glycerol 3-phosphate + H2O -> Glycerol 3-phosphate + 2 H+ + tetradecanoate (n-C14:0)  (cytosol)
   Genes: ECBG_RS0108900
   MetaNetX MNXR69348

152. Lysophospholipase L2 (2-acylglycerophosphotidate, n-C14:1), EC 3.1.1.5
   2-tetradec-7-enoyl-sn-glycerol 3-phosphate + H2O -> Glycerol 3-phosphate + 2 H+ + tetradecenoate (n-C14:1)  (cytosol)
   Genes: ECBG_RS0108900
   MetaNetX MNXR69349

153. Lysophospholipase L2 (2-acylglycerophosphotidate, n-C16:0), EC 3.1.1.5
   2-hexadecanoyl-sn-glycerol 3-phosphate + H2O -> Glycerol 3-phosphate + 2 H+ + Hexadecanoate (n-C16:0)  (cytosol)
   Genes: ECBG_RS0108900
   MetaNetX MNXR83224

154. Lysophospholipase L2 (2-acylglycerophosphotidate, n-C16:1), EC 3.1.1.5
   2-hexadec-9-enoyl-sn-glycerol 3-phosphate + H2O -> Glycerol 3-phosphate + 2 H+ + Hexadecenoate (n-C16:1)  (cytosol)
   Genes: ECBG_RS0108900
   MetaNetX MNXR80385

155. Lysophospholipase L2 (2-acylglycerophosphotidate, n-C18:0), EC 3.1.1.5
   2-octadecanoyl-sn-glycerol 3-phosphate + H2O -> Glycerol 3-phosphate + 2 H+ + octadecanoate (n-C18:0)  (cytosol)
   Genes: ECBG_RS0108900
   MetaNetX MNXR83225

156. Lysophospholipase L2 (2-acylglycerophosphotidate, n-C18:1), EC 3.1.1.5
   2-octadec-11-enoyl-sn-glycerol 3-phosphate + H2O -> Glycerol 3-phosphate + 2 H+ + octadecenoate (n-C18:1)  (cytosol)
   Genes: ECBG_RS0108900
   MetaNetX MNXR69352

157. Lysophospholipase L2 (2-acylglycerophosphoethanolamine, n-C12:0), EC 3.1.1.5
   2-Acyl-sn-glycero-3-phosphoethanolamine (n-C12:0) + H2O -> laurate + sn-Glycero-3-phosphoethanolamine + H+  (cytosol)
   Genes: ECBG_RS0108900
   MetaNetX MNXR94217

158. Lysophospholipase L2 (2-acylglycerophosphoethanolamine, n-C14:0), EC 3.1.1.5
   2-Acyl-sn-glycero-3-phosphoethanolamine (n-C14:0) + H2O -> sn-Glycero-3-phosphoethanolamine + H+ + tetradecanoate (n-C14:0)  (cytosol)
   Genes: ECBG_RS0108900
   MetaNetX MNXR3312

159. Lysophospholipase L2 (2-acylglycerophosphoethanolamine, n-C14:1), EC 3.1.1.5
   2-Acyl-sn-glycero-3-phosphoethanolamine (n-C14:1) + H2O -> sn-Glycero-3-phosphoethanolamine + H+ + tetradecenoate (n-C14:1)  (cytosol)
   Genes: ECBG_RS0108900
   MetaNetX MNXR94218

160. Lysophospholipase L2 (2-acylglycerophosphoethanolamine, n-C16:0), EC 3.1.1.5
   2-Acyl-sn-glycero-3-phosphoethanolamine (n-C16:0) + H2O -> sn-Glycero-3-phosphoethanolamine + H+ + Hexadecanoate (n-C16:0)  (cytosol)
   Genes: ECBG_RS0108900
   MetaNetX MNXR69370

161. Lysophospholipase L2 (2-acylglycerophosphoethanolamine, n-C16:1), EC 3.1.1.5
   2-Acyl-sn-glycero-3-phosphoethanolamine (n-C16:1) + H2O -> sn-Glycero-3-phosphoethanolamine + H+ + Hexadecenoate (n-C16:1)  (cytosol)
   Genes: ECBG_RS0108900
   MetaNetX MNXR94219

162. Lysophospholipase L2 (2-acylglycerophosphoethanolamine, n-C18:0), EC 3.1.1.5
   2-Acyl-sn-glycero-3-phosphoethanolamine (n-C18:0) + H2O -> sn-Glycero-3-phosphoethanolamine + H+ + octadecanoate (n-C18:0)  (cytosol)
   Genes: ECBG_RS0108900
   MetaNetX MNXR69371

163. Lysophospholipase L2 (2-acylglycerophosphoethanolamine, n-C18:1), EC 3.1.1.5
   2-Acyl-sn-glycero-3-phosphoethanolamine (n-C18:1) + H2O -> sn-Glycero-3-phosphoethanolamine + H+ + octadecenoate (n-C18:1)  (cytosol)
   Genes: ECBG_RS0108900
   MetaNetX MNXR94220

164. Lysophospholipase L2 (2-acylglycerophosphoglycerol, n-C12:0), EC 3.1.1.5
   2-Acyl-sn-glycero-3-phosphoglycerol (n-C12:0) + H2O -> laurate + Glycerophosphoglycerol + H+  (cytosol)
   Genes: ECBG_RS0108900
   MetaNetX MNXR94221

165. Lysophospholipase L2 (2-acylglycerophosphoglycerol, n-C14:0), EC 3.1.1.5
   2-Acyl-sn-glycero-3-phosphoglycerol (n-C14:0) + H2O -> Glycerophosphoglycerol + H+ + tetradecanoate (n-C14:0)  (cytosol)
   Genes: ECBG_RS0108900
   MetaNetX MNXR94222

166. Lysophospholipase L2 (2-acylglycerophosphoglycerol, n-C14:1), EC 3.1.1.5
   2-Acyl-sn-glycero-3-phosphoglycerol (n-C14:1) + H2O -> Glycerophosphoglycerol + H+ + tetradecenoate (n-C14:1)  (cytosol)
   Genes: ECBG_RS0108900
   MetaNetX MNXR94223

167. Lysophospholipase L2 (2-acylglycerophosphoglycerol, n-C16:0), EC 3.1.1.5
   2-Acyl-sn-glycero-3-phosphoglycerol (n-C16:0) + H2O -> Glycerophosphoglycerol + H+ + Hexadecanoate (n-C16:0)  (cytosol)
   Genes: ECBG_RS0108900
   MetaNetX MNXR94224

168. Lysophospholipase L2 (2-acylglycerophosphoglycerol, n-C16:1), EC 3.1.1.5
   2-Acyl-sn-glycero-3-phosphoglycerol (n-C16:1) + H2O -> Glycerophosphoglycerol + H+ + Hexadecenoate (n-C16:1)  (cytosol)
   Genes: ECBG_RS0108900
   MetaNetX MNXR94225

169. Lysophospholipase L2 (2-acylglycerophosphoglycerol, n-C18:0), EC 3.1.1.5
   2-Acyl-sn-glycero-3-phosphoglycerol (n-C18:0) + H2O -> Glycerophosphoglycerol + H+ + octadecanoate (n-C18:0)  (cytosol)
   Genes: ECBG_RS0108900
   MetaNetX MNXR94226

170. Lysophospholipase L2 (2-acylglycerophosphoglycerol, n-C18:1), EC 3.1.1.5
   2-Acyl-sn-glycero-3-phosphoglycerol (n-C18:1) + H2O -> Glycerophosphoglycerol + H+ + octadecenoate (n-C18:1)  (cytosol)
   Genes: ECBG_RS0108900
   MetaNetX MNXR94227

171. Serine-phosphoethanolamine ethanolaminephosphohydrolase
   H2O + Serine phosphoethanolamine <-> O-phosphonatoethanaminium(1-) + H+ + L-serine  (cytosol)
   Genes: ECBG_RS0110680

172. Phosphoethanolamine Cytidyltransferase, EC 2.7.7.14
   CTP + O-phosphonatoethanaminium(1-) + H+ -> CDP-ethanolamine(1-) + Diphosphate  (cytosol)
   Genes: ECBG_RS0102580
   Rhea 24595; KEGG R02038; MetaNetX MNXR102498

173. Alkyl Acylglycerol Phosphoethanolamine Transferase
   1-alkyl 2-acylglycerol + CDP-ethanolamine(1-) + H+ -> 1-alkyl 2-acylglycerol 3-phosphoethanolamine + CMP + H2O  (cytosol)
   Genes: mraY [WP_010749769.1] or ECBG_RS0107425

Subsystem: Glycerophospholipid metabolism